Galactose metabolism in Streptococcus dysgalactiae subsp. equisimilis
Subsystem of 119602.565 (emmamglass/ProbioticsAndWomensHealth), a genome-scale metabolic model of Streptococcus dysgalactiae subsp. equisimilis. It holds 17 reactions and 36 genes.
The model file names no subsystems; reactions are grouped by the subsystem or pathway that their identifiers have in BiGG, VMH, KEGG or MetaCyc, so a group may be only a fragment of its pathway.
Gene identifiers with a prefix, such as sdq:SDSE167_0944, appear to be sequence matches in KEGG and can belong to other species.

1. Protein-N(pai)-phosphohistidine:sugar N(pai)-phosphotransferase, EC 2.7.1.69
   beta-Lactose + Protein N-pros-phosphohistidine ⇌ Lactose-6-phosphate + Protein histidine  (cytosol)
   Genes: sdq:SDSE167_0944 or sst:SSUST3_1068 or erm:EYR00_14535 or eft:M395_00605 or sha:SH0846 or sagm:BSA_13380 or smu:SMU_1492

2. Lactose 6-phosphate 6-phosphogalactohydrolase, EC 3.2.1.85
   H2O + Lactose-6-phosphate ⇌ beta-D-Glucose + 6-Phospho-D-galactose  (cytosol)
   Genes: sda:GGS_0830

3. D-Galactose 6-phosphate ketol-isomerase, EC 5.3.1.26
   6-Phospho-D-galactose ⇌ D-Tagatose 6-phosphate  (cytosol)
   Genes: sda:GGS_0823 or spj:MGAS2096_Spy1423 or sdg:SDE12394_08785 or sda:GGS_0824

4. CTP:D-Tagatose 6-phosphate 1-phosphotransferase, EC 2.7.1.11
   CTP + D-Tagatose 6-phosphate ⇌ CDP + D-Tagatose 1,6-biphosphate + H+  (cytosol)
   Genes: sds:SDEG_1095

5. ITP:D-Tagatose 6-phosphate 1-phosphotransferase, EC 2.7.1.11
   ITP + D-Tagatose 6-phosphate ⇌ IDP + H+ + D-Tagatose 1,6-biphosphate  (cytosol)
   Genes: sds:SDEG_1095

6. UTP:D-Tagatose 6-phosphate 1-phosphotransferase, EC 2.7.1.11
   UTP + D-Tagatose 6-phosphate ⇌ UDP + H+ + D-Tagatose 1,6-biphosphate  (cytosol)
   Genes: sds:SDEG_1095

7. ATP:D-tagatose-6-phosphate 1-phosphotransferase, EC 2.7.1.11, 2.7.1.144, 2.7.1.56
   ATP + D-Tagatose 6-phosphate ⇌ ADP + H+ + D-Tagatose 1,6-biphosphate  (cytosol)
   Genes: sds:SDEG_1095 or sdg:SDE12394_08780 or sdq:SDSE167_0940

8. D-Tagatose 1,6-Bisphosphate D-Glyceraldehyde-3-Phosphate-Lyase (Glycerone-Phosphate-Forming), EC 4.1.2.40
   D-Tagatose 1,6-biphosphate ⇌ Glycerone-phosphate + Glyceraldehyde3-phosphate  (cytosol)
   Genes: sdg:SDE12394_03670 or sus:Acid_1436 or sdc:SDSE_1854 or sda:GGS_0826

9. Protein-N(pai)-phosphohistidine:N-Acetyl-D-galactosamine N(pai)-phosphotransferase, EC 2.7.1.69
   N-Acetyl-beta-D-galactosamine + Protein N-pros-phosphohistidine ⇌ N-Acetyl-D-galactosamine 6-phosphate + Protein histidine  (cytosol)
   Genes: sdg:SDE12394_03470 or spg:SpyM3_0445 or sdg:SDE12394_03465 or sph:MGAS10270_Spy0518

10. Protein-N(pai)-phosphohistidine:sugar N(pai)-phosphotransferase, EC 2.7.1.69
   Dulcose + Protein N-pros-phosphohistidine ⇌ Galactitol 1-phosphate + Protein histidine  (cytosol)
   Genes: ecas:ECBG_02367 or mfun:GXM21_12430 or sdg:SDE12394_01435 or sdg:SDE12394_01440 or sdc:SDSE_0311 or sds:SDEG_0305 or laca:LAC1533_1953

11. Protein-N(Pai)-Phosphohistidine:D-Galactosamine N(Pai)-Phosphotransferase, EC 2.7.1.69
   D-Chondrosamine + Protein N-pros-phosphohistidine ⇌ D-Galactosamine 6-phosphate + Protein histidine  (cytosol)
   Genes: sph:MGAS10270_Spy0518

12. Stachyose Fructohydrolase, EC 3.2.1.26
   Stachyose + H2O ⇌ Manninotriose + D-Fructose  (cytosol)
   Genes: sda:GGS_1688

13. Sucrose Alpha-Glucohydrolase, EC 3.2.1.10, 3.2.1.20, 3.2.1.26
   H2O + Sucrose ⇌ D-Fructose + ALPHA-D-GLUCOSE  (cytosol)
   Genes: sda:GGS_1688 or sdg:SDE12394_09415 or tur:AT726_07565

14. Raffinose Fructohydrolase, EC 3.2.1.26
   Melitose + H2O ⇌ Melibiose + D-Fructose  (cytosol)
   Genes: sda:GGS_1688

15. Lactose galactohydrolase, EC 3.2.1.108
   H2O + beta-Lactose ⇌ beta D-Galactose + ALPHA-D-GLUCOSE  (cytosol)
   Genes: sdg:SDE12394_08230

16. UDPglucose:alpha-D-galactose-1-phosphate uridylyltransferase, EC 2.7.7.12
   D-Galactose 1-phosphate + UDP-glucose ⇌ UDP-galactose + Glucose-1-phosphate  (cytosol)
   Genes: eft:M395_05460

17. 4-epimerase, EC 5.1.3.2
   UDP-glucose ⇌ UDP-galactose  (cytosol)
   Genes: sds:SDEG_0763

Genes: sds:SDEG_1095, sdg:SDE12394_08780, sdq:SDSE167_0940, sdq:SDSE167_0944, sst:SSUST3_1068, erm:EYR00_14535, eft:M395_00605, sha:SH0846, sagm:BSA_13380, smu:SMU_1492, sda:GGS_1688, sdg:SDE12394_09415, tur:AT726_07565, sdg:SDE12394_03670, sus:Acid_1436, sdc:SDSE_1854, sda:GGS_0826, sdg:SDE12394_03470, spg:SpyM3_0445, sdg:SDE12394_03465, sph:MGAS10270_Spy0518, ecas:ECBG_02367, mfun:GXM21_12430, sdg:SDE12394_01435, sdg:SDE12394_01440, sdc:SDSE_0311, sds:SDEG_0305, laca:LAC1533_1953, sdg:SDE12394_08230, eft:M395_05460, sda:GGS_0823, spj:MGAS2096_Spy1423, sdg:SDE12394_08785, sda:GGS_0824, sda:GGS_0830, sds:SDEG_0763